One subsystem of AGORA2 Enterococcus faecalis TX0031, a genome-scale metabolic model of Enterococcus faecalis TX0031, version 2.01: 13 reactions and 16 genes.

- L-aspartate + ATP -> 4-Phospho-L-aspartate + ADP in the cytosol. aspartate kinase, irreversible, encoded by 749499.3.745.peg.
- L-Aspartate 4-semialdehyde + NADP+ + phosphate <-> 4-Phospho-L-aspartate + H+ + NADPH in the cytosol. aspartate-semialdehyde dehydrogenase (EC 1.2.1.11), encoded by 749499.3.494_2.peg.
- Choline + NAD+ -> betaine aldehyde + H+ + NADH in the cytosol. choline dehydrogenase (EC 1.1.1.-, 1.1.1.1), encoded by HMPREF9502_RS14200 or WP_002357501.1 or HMPREF9502_RS10485 or WP_002354901.1.
- Hydrogen sulfide + L-serine -> L-cysteine + H2O in the cytosol. L-Serine hydro-lyase (adding homocysteine), encoded by HMPREF9502_RS07040.
- S-Aminomethyldihydrolipoylprotein + 5,6,7,8-Tetrahydrofolate -> Dihydrolipolprotein + 5,10-Methylenetetrahydrofolate + Ammonium in the cytosol. glycine cleavage complex (EC 2.1.2.10), encoded by (unknown gene and HMPREF9502_RS16030) or (HMPREF9502_RS13505 or WP_002357276.1).
- Dihydrolipolprotein + NAD+ -> H+ + Lipoylprotein + NADH in the cytosol. glycine-cleavage complex (EC 1.8.1.4), encoded by (HMPREF9502_RS16030 and unknown genes and HMPREF9502_RS16030 and unknown gene).
- L-serine + 5,6,7,8-Tetrahydrofolate -> Glycine + H2O + 5,10-Methylenetetrahydrofolate in the cytosol. glycine hydroxymethyltransferase, encoded by 749499.3.2530.peg.
- L-homoserine + NAD+ <-> L-Aspartate 4-semialdehyde + H+ + NADH in the cytosol. homoserine dehydrogenase (NADH) (EC 1.1.1.3), encoded by 749499.3.2451.peg.
- L-homoserine + NADP+ <-> L-Aspartate 4-semialdehyde + H+ + NADPH in the cytosol. homoserine dehydrogenase (NADPH) (EC 1.1.1.3), encoded by 749499.3.2451.peg.
- ATP + L-homoserine -> ADP + H+ + O-phosphonato-L-homoserine(2-) in the cytosol. homoserine kinase (EC 2.7.1.39), encoded by 749499.3.2449_6.peg.
- H2O + O-phosphonato-L-homoserine(2-) -> phosphate + L-threonine in the cytosol. Threonine Synthase (EC 4.2.3.1), encoded by 749499.3.2450.peg.
- 3-Phospho-D-glycerate + NAD+ <-> 3-phosphonatooxypyruvate(3-) + H+ + NADH in the cytosol. 3-Phospho-D-glycerateNAD+ 2-oxidoreductase (EC 1.1.1.95), encoded by 749499.3.1682.peg.
- Pyruvate + L-serine <-> L-alanine + 3-hydroxypyruvate in the cytosol. serine-pyruvate aminotransferase (EC 2.6.1.51), encoded by HMPREF9502_RS09040 and HMPREF9502_RS09040.

Subsystem: Glycine, serine, alanine, and threonine metabolism